# Terpenoid backbone biosynthesis - Listeria ivanovii subsp. ivanovii WSLC 3010
KEGG pathway lii00900
Organism: Listeria ivanovii subsp. ivanovii WSLC 3010 (Prokaryotes > Bacteria > Bacilli > Listeria)
Genes are placed on KEGG's reference pathway by orthology. The organism may not use every step.
Class: Metabolism > Metabolism of terpenoids and polyketides

Terpenoids, also known as isoprenoids, are a large class of natural products consisting of isoprene (C5) units. There are two biosynthetic pathways, the mevalonate pathway and the non-mevalonate pathway or the MEP/DOXP pathway, for the terpenoid building blocks: isopentenyl diphosphate (IPP) and dimethylallyl diphosphate (DMAPP). The action of prenyltransferases then generates higher-order building blocks: geranyl diphosphate (GPP), farsenyl diphosphate (FPP), and geranylgeranyl diphosphate (GGPP), which are the precursors of monoterpenoids (C10), sesquiterpenoids (C15), and diterpenoids (C20), respectively. Condensation of these building blocks gives rise to the precursors of sterols (C30) and carotenoids (C40). The MEP/DOXP pathway is absent in higher animals and fungi, but in green plants the MEP/DOXP and mevalonate pathways co-exist in separate cellular compartments. The MEP/DOXP pathway, operating in the plastids, is responsible for the formation of essential oil monoterpenes and linalyl acetate, some sesquiterpenes, diterpenes, and carotenoids and phytol. The mevalonate pathway, operating in the cytosol, gives rise to triterpenes, sterols, and most sesquiterpenes.

## C10-C20 isoprenoid biosynthesis, bacteria (module M00364, complete in this genome)
1) Dimethylallyl diphosphate + Isopentenyl diphosphate => Geranyl diphosphate. Dimethylallyl diphosphate + Isopentenyl diphosphate <=> Diphosphate + Geranyl diphosphate (R01658, EC 2.5.1.1). Catalysed by geranylgeranyl diphosphate synthase, type II: JL52_06925.
2) Geranyl diphosphate + Isopentenyl diphosphate => trans,trans-Farnesyl diphosphate. Geranyl diphosphate + Isopentenyl diphosphate <=> Diphosphate + trans,trans-Farnesyl diphosphate (R02003, EC 2.5.1.10). Catalysed by geranylgeranyl diphosphate synthase, type II: JL52_06925.
3) trans,trans-Farnesyl diphosphate + Isopentenyl diphosphate => Geranylgeranyl diphosphate. trans,trans-Farnesyl diphosphate + Isopentenyl diphosphate <=> Diphosphate + Geranylgeranyl diphosphate (R02061, EC 2.5.1.29). Catalysed by geranylgeranyl diphosphate synthase, type II: JL52_06925.

## C5 isoprenoid biosynthesis, mevalonate pathway (module M00095, partly present)
1) Acetyl-CoA <=> Acetoacetyl-CoA. 2 Acetyl-CoA <=> CoA + Acetoacetyl-CoA (R00238, EC 2.3.1.9). Catalysed by acetyl-CoA C-acetyltransferase: JL52_07225.
2) Acetoacetyl-CoA + Acetyl-CoA => (S)-3-Hydroxy-3-methylglutaryl-CoA. (S)-3-Hydroxy-3-methylglutaryl-CoA + CoA <=> Acetyl-CoA + H2O + Acetoacetyl-CoA (R01978, EC 2.3.3.10). Catalysed by hydroxymethylglutaryl-CoA synthase: JL52_07230.
3) (S)-3-Hydroxy-3-methylglutaryl-CoA => (R)-Mevalonate. Reaction R02082. No gene is listed for this step.
4) (R)-Mevalonate => (R)-5-Phosphomevalonate. ATP + (R)-Mevalonate <=> ADP + (R)-5-Phosphomevalonate (R02245, EC 2.7.1.36). Catalysed by mevalonate kinase: JL52_00300.
5) (R)-5-Phosphomevalonate => (R)-5-Diphosphomevalonate. ATP + (R)-5-Phosphomevalonate <=> ADP + (R)-5-Diphosphomevalonate (R03245, EC 2.7.4.2). Catalysed by phosphomevalonate kinase: JL52_00310.
6) (R)-5-Diphosphomevalonate => Isopentenyl diphosphate. ATP + (R)-5-Diphosphomevalonate <=> ADP + Orthophosphate + Isopentenyl diphosphate + CO2 (R01121, EC 4.1.1.33). Catalysed by diphosphomevalonate decarboxylase: JL52_00305.
7) Isopentenyl diphosphate <=> Dimethylallyl diphosphate (R01123, EC 5.3.3.2). Catalysed by isopentenyl-diphosphate Delta-isomerase: JL52_07025.

## C5 isoprenoid biosynthesis, non-mevalonate pathway (module M00096, partly present)
1) D-Glyceraldehyde 3-phosphate + Pyruvate <=> 1-Deoxy-D-xylulose 5-phosphate. Pyruvate + D-Glyceraldehyde 3-phosphate <=> 1-Deoxy-D-xylulose 5-phosphate + CO2 (R05636, EC 2.2.1.7). Catalysed by 1-deoxy-D-xylulose-5-phosphate synthase: JL52_06935.
2) 1-Deoxy-D-xylulose 5-phosphate => 2-C-Methyl-D-erythritol 4-phosphate. 2-C-Methyl-D-erythritol 4-phosphate + NADP+ <=> 1-Deoxy-D-xylulose 5-phosphate + NADPH + H+ (R05688, EC 1.1.1.267). Catalysed by 1-deoxy-D-xylulose-5-phosphate reductoisomerase: JL52_06695.
3) 2-C-Methyl-D-erythritol 4-phosphate => 4-(Cytidine 5'-diphospho)-2-C-methyl-D-erythritol. 2-C-Methyl-D-erythritol 4-phosphate + CTP <=> 4-(Cytidine 5'-diphospho)-2-C-methyl-D-erythritol + Diphosphate (R05633, EC 2.7.7.60). Catalysed by 2-C-methyl-D-erythritol 4-phosphate cytidylyltransferase: JL52_01370.
4) 4-(Cytidine 5'-diphospho)-2-C-methyl-D-erythritol => 2-Phospho-4-(cytidine 5'-diphospho)-2-C-methyl-D-erythritol. 4-(Cytidine 5'-diphospho)-2-C-methyl-D-erythritol + ATP <=> 2-Phospho-4-(cytidine 5'-diphospho)-2-C-methyl-D-erythritol + ADP (R05634, EC 2.7.1.148). Catalysed by 4-diphosphocytidyl-2-C-methyl-D-erythritol kinase: ipk (JL52_01065).
5) 2-Phospho-4-(cytidine 5'-diphospho)-2-C-methyl-D-erythritol => 2-C-Methyl-D-erythritol 2,4-cyclodiphosphate. Reaction R05637. No gene is listed for this step.
6) 2-C-Methyl-D-erythritol 2,4-cyclodiphosphate => 1-Hydroxy-2-methyl-2-butenyl 4-diphosphate. Reaction R08689 or R10859. No gene is listed for this step.
7) 1-Hydroxy-2-methyl-2-butenyl 4-diphosphate => Isopentenyl diphosphate. Reaction R05884. No gene is listed for this step.
8) Isopentenyl diphosphate <=> Dimethylallyl diphosphate. Reaction R01123 (JL52_07025), as in step 7 of module M00095.

## Further reactions
(S)-3-Hydroxy-3-methylglutaryl-CoA <=> (R)-Mevalonate. (R)-Mevalonate + CoA + 2 NAD+ <=> (S)-3-Hydroxy-3-methylglutaryl-CoA + 2 NADH + 2 H+ (R02081, EC 1.1.1.88). Catalysed by hydroxymethylglutaryl-CoA reductase: JL52_04115.
trans,trans-Farnesyl diphosphate => di-trans,poly-cis-Undecaprenyl diphosphate. trans,trans-Farnesyl diphosphate + 8 Isopentenyl diphosphate <=> di-trans,poly-cis-Undecaprenyl diphosphate + 8 Diphosphate (R06447, EC 2.5.1.31). Catalysed by undecaprenyl diphosphate synthase: JL52_06685.
trans,trans-Farnesyl diphosphate => all-trans-Heptaprenyl diphosphate. trans,trans-Farnesyl diphosphate + 4 Isopentenyl diphosphate <=> all-trans-Heptaprenyl diphosphate + 4 Diphosphate (R09247, EC 2.5.1.30). Catalysed by heptaprenyl diphosphate synthase component 1: JL52_10075; heptaprenyl diphosphate synthase component 2: JL52_10065.

## Modules complete in this genome
C10-C20 isoprenoid biosynthesis, bacteria (M00364)
